# O-Antigen nucleotide sugar biosynthesis - Alteromonas mediterranea MED64
KEGG pathway amag00541
Organism: Alteromonas mediterranea MED64 (Prokaryotes > Bacteria > other Gammaproteobacteria > Alteromonas)
Genes are placed on KEGG's reference pathway by orthology. The organism may not use every step.
Class: Metabolism > Glycan biosynthesis and metabolism

## CMP-KDO biosynthesis, ribulose-5P => CMP-KDO (module M00063, complete in this genome)
(1) D-Ribulose 5-phosphate <=> D-Arabinose 5-phosphate. D-Arabinose 5-phosphate <=> D-Ribulose 5-phosphate (R01530, EC 5.3.1.13). Catalysed by arabinose-5-phosphate isomerase: I533_03755.
(2) D-Arabinose 5-phosphate => 3-Deoxy-D-manno-octulosonate 8-phosphate. 3-Deoxy-D-manno-octulosonate 8-phosphate + Orthophosphate <=> Phosphoenolpyruvate + D-Arabinose 5-phosphate + H2O (R03254, EC 2.5.1.55). Catalysed by 2-dehydro-3-deoxyphosphooctonate aldolase (KDO 8-P synthase): I533_07290.
(3) 3-Deoxy-D-manno-octulosonate 8-phosphate => 3-Deoxy-D-manno-octulosonate. 3-Deoxy-D-manno-octulosonate 8-phosphate + H2O <=> 3-Deoxy-D-manno-octulosonate + Orthophosphate (R03350, EC 3.1.3.45). Catalysed by 3-deoxy-D-manno-octulosonate 8-phosphate phosphatase (KDO 8-P phosphatase): I533_03750.
(4) 3-Deoxy-D-manno-octulosonate => CMP-3-deoxy-D-manno-octulosonate. CTP + 3-Deoxy-D-manno-octulosonate <=> Diphosphate + CMP-3-deoxy-D-manno-octulosonate (R03351, EC 2.7.7.38). Catalysed by 3-deoxy-manno-octulosonate cytidylyltransferase (CMP-KDO synthetase): I533_09390, I533_16585, I533_16705.

## dTDP-L-Rha biosynthesis, Glc-1P => dTDP-L-Rha (module M00793, complete in this genome)
(1) D-Glucose 1-phosphate => dTDP-glucose. dTTP + D-Glucose 1-phosphate <=> Diphosphate + dTDP-glucose (R02328, EC 2.7.7.24). Catalysed by glucose-1-phosphate thymidylyltransferase: I533_16520.
(2) dTDP-glucose => dTDP-4-oxo-6-deoxy-D-glucose. dTDP-glucose <=> dTDP-4-oxo-6-deoxy-D-glucose + H2O (R06513, EC 4.2.1.46). Catalysed by dTDP-glucose 4,6-dehydratase: I533_16505.
(3) dTDP-4-oxo-6-deoxy-D-glucose <=> dTDP-4-dehydro-beta-L-rhamnose (R06514, EC 5.1.3.13). Catalysed by dTDP-4-dehydrorhamnose 3,5-epimerase: I533_16515.
(4) dTDP-4-dehydro-beta-L-rhamnose => dTDP-L-rhamnose. dTDP-L-rhamnose + NADP+ <=> dTDP-4-dehydro-beta-L-rhamnose + NADPH + H+ (R02777, EC 1.1.1.133). Catalysed by dTDP-4-dehydrorhamnose reductase: I533_07865, I533_16510.

## GDP-L-Fuc biosynthesis, GDP-Man => GDP-L-Fuc (module M01016, complete in this genome)
(1) GDP-mannose => GDP-4-dehydro-6-deoxy-D-mannose. GDP-mannose <=> GDP-4-dehydro-6-deoxy-D-mannose + H2O (R00888, EC 4.2.1.47). Catalysed by GDPmannose 4,6-dehydratase: I533_16575.
(2) GDP-4-dehydro-6-deoxy-D-mannose => GDP-L-fucose. GDP-L-fucose + NADP+ <=> GDP-4-dehydro-6-deoxy-D-mannose + NADPH + H+ (R05692, EC 1.1.1.271). Catalysed by GDP-L-fucose synthase: I533_16545.

## ADP-LDmanHep biosynthesis, sedoheptulose-7P => ADP-LDmanHep (module M00064, partly present)
(1) Sedoheptulose 7-phosphate <=> D-glycero-beta-D-manno-Heptose 7-phosphate (R05645, EC 5.3.1.28). Catalysed by D-sedoheptulose 7-phosphate isomerase: I533_13335, I533_14685.
(2) D-glycero-beta-D-manno-Heptose 7-phosphate => D-glycero-beta-D-manno-Heptose 1,7-bisphosphate. ATP + D-glycero-beta-D-manno-Heptose 7-phosphate <=> ADP + D-glycero-beta-D-manno-Heptose 1,7-bisphosphate (R05646, EC 2.7.1.167). Catalysed by D-beta-D-heptose 7-phosphate kinase / D-beta-D-heptose 1-phosphate adenosyltransferase: I533_13405.
(3) D-glycero-beta-D-manno-Heptose 1,7-bisphosphate => D-glycero-beta-D-manno-Heptose 1-phosphate. Reaction R05647. No gene is listed for this step.
(4) D-glycero-beta-D-manno-Heptose 1-phosphate => ADP-D-glycero-beta-D-manno-heptose. ATP + D-glycero-beta-D-manno-Heptose 1-phosphate <=> Diphosphate + ADP-D-glycero-beta-D-manno-heptose (R05644, EC 2.7.7.70). Catalysed by D-beta-D-heptose 7-phosphate kinase / D-beta-D-heptose 1-phosphate adenosyltransferase: I533_13405.
(5) ADP-D-glycero-beta-D-manno-heptose => ADP-L-glycero-beta-D-manno-heptose. Reaction R05176. No gene is listed for this step.

## GDP-DDmanHep biosynthesis, sedoheptulose-7P => GDP-DDmanHep (module M01028, partly present)
(1) Sedoheptulose 7-phosphate <=> D-glycero-alpha-D-manno-Heptose 7-phosphate (R09769, EC 5.3.1.28). Catalysed by D-sedoheptulose 7-phosphate isomerase: I533_13335, I533_14685.
(2) D-glycero-alpha-D-manno-Heptose 7-phosphate => D-glycero-alpha-D-manno-Heptose 1,7-bisphosphate. D-glycero-alpha-D-manno-Heptose 7-phosphate + ATP <=> D-glycero-alpha-D-manno-Heptose 1,7-bisphosphate + ADP (R09770, EC 2.7.1.168). Catalysed by D-glycero-alpha-D-manno-heptose-7-phosphate kinase: I533_13340.
(3) D-glycero-alpha-D-manno-Heptose 1,7-bisphosphate => D-glycero-alpha-D-manno-Heptose 1-phosphate. Reaction R09771. No gene is listed for this step.
(4) D-glycero-alpha-D-manno-Heptose 1-phosphate => GDP-D-glycero-alpha-D-manno-heptose. D-glycero-alpha-D-manno-Heptose 1-phosphate + GTP <=> GDP-D-glycero-alpha-D-manno-heptose + Diphosphate (R09772, EC 2.7.7.71). Catalysed by D-glycero-alpha-D-manno-heptose 1-phosphate guanylyltransferase: I533_13330.

## CDP-Abe biosynthesis, Glc-1P => CDP-Abe (module M01030, partly present)
(1) D-Glucose 1-phosphate <=> CDP-glucose. CTP + D-Glucose 1-phosphate <=> Diphosphate + CDP-glucose (R00956, EC 2.7.7.33). Catalysed by glucose-1-phosphate cytidylyltransferase: I533_07850.
(2) CDP-glucose => CDP-4-dehydro-6-deoxy-D-glucose. CDP-glucose <=> CDP-4-dehydro-6-deoxy-D-glucose + H2O (R02426, EC 4.2.1.45). Catalysed by CDP-glucose 4,6-dehydratase: I533_07855.
(3) CDP-4-dehydro-6-deoxy-D-glucose => CDP-4-dehydro-3,6-dideoxy-D-glucose. Reaction R03391 or R03392. No gene is listed for this step.
(4) CDP-4-dehydro-3,6-dideoxy-D-glucose => CDP-abequose. Reaction R08711. No gene is listed for this step.

## Further reactions
- UDP-N-acetyl-alpha-D-glucosamine => UDP-2-acetamido-2,6-dideoxy-beta-L-arabino-hexos-4-ulose. UDP-N-acetyl-alpha-D-glucosamine <=> UDP-2-acetamido-2,6-dideoxy-beta-L-arabino-hexos-4-ulose + H2O (R09697, EC 4.2.1.115). Catalysed by UDP-N-acetylglucosamine 4,6-dehydratase: I533_04925.
- UDP-glucose => UDP-glucuronate. UDP-glucose + H2O + 2 NAD+ <=> UDP-glucuronate + 2 NADH + 2 H+ (R00286, EC 1.1.1.22). Catalysed by UDPglucose 6-dehydrogenase: I533_16500.
- Pseudaminic acid => CMP-pseudaminic acid. Pseudaminic acid + CTP <=> CMP-pseudaminic acid + Diphosphate (R09843, EC 2.7.7.81). Catalysed by pseudaminic acid cytidylyltransferase: I533_04915.
- D-Mannose 1-phosphate <=> GDP-mannose. GTP + D-Mannose 1-phosphate <=> Diphosphate + GDP-mannose (R00885, EC 2.7.7.13). Catalysed by mannose-1-phosphate guanylyltransferase: I533_16740.
- D-Glucose 1-phosphate <=> UDP-glucose. UTP + D-Glucose 1-phosphate <=> Diphosphate + UDP-glucose (R00289, EC 2.7.7.9). Catalysed by UTP--glucose-1-phosphate uridylyltransferase: I533_04460.
- N-Acetyl-alpha-D-glucosamine 1-phosphate => UDP-N-acetyl-alpha-D-glucosamine. UTP + N-Acetyl-alpha-D-glucosamine 1-phosphate <=> Diphosphate + UDP-N-acetyl-alpha-D-glucosamine (R00416, EC 2.7.7.23). Catalysed by bifunctional UDP-N-acetylglucosamine pyrophosphorylase / glucosamine-1-phosphate N-acetyltransferase: I533_18215.

## Other genes on the map
- I533_04900: hypothetical protein
- I533_04910: FlaR protein (FlaR)

## Modules complete in this genome
- CMP-KDO biosynthesis, ribulose-5P => CMP-KDO (M00063)
- dTDP-L-Rha biosynthesis, Glc-1P => dTDP-L-Rha (M00793)
- GDP-L-Fuc biosynthesis, GDP-Man => GDP-L-Fuc (M01016)
